Phenylalanine, tyrosine and tryptophan biosynthesis in Saccharomyces cerevisiae S288C
Subsystem of The Consensus Genome-Scale Metabolic Model of Yeast (hongzhonglu/digital_cell_course), a genome-scale metabolic model of Saccharomyces cerevisiae S288C. It holds 21 reactions and 14 genes.

- D-erythrose 4-phosphate + H2O + phosphoenolpyruvate → 7-phospho-2-dehydro-3-deoxy-D-arabino-heptonic acid + phosphate in the mitochondrion. 2-deoxy-D-arabino-heptulosonate 7-phosphate synthetase (EC 2.5.1.54), encoded by ARO3 or ARO4.
- D-erythrose 4-phosphate + H2O + phosphoenolpyruvate → 7-phospho-2-dehydro-3-deoxy-D-arabino-heptonic acid + phosphate in the cytoplasm. 3-deoxy-D-arabino-heptulosonate 7-phosphate synthetase (EC 2.5.1.54), encoded by ARO4 or ARO3. PMID 2880280.
- 7-phospho-2-dehydro-3-deoxy-D-arabino-heptonic acid → 3-dehydroquinate + phosphate in the cytoplasm. 3-dehydroquinate synthase (EC 1.1.1.25, 2.5.1.19, 2.7.1.71, 4.2.1.10, 4.2.3.4), encoded by ARO1. PMID 6355828.
- 3-dehydroquinate → 3-dehydroshikimate + H2O in the cytoplasm. 3-dehydroquinate dehydratase (EC 1.1.1.25, 2.5.1.19, 2.7.1.71, 4.2.1.10, 4.2.3.4), encoded by ARO1.
- 3-dehydroshikimate + H+ + NADPH → NADP(+) + shikimate in the cytoplasm. shikimate dehydrogenase (EC 1.1.1.25, 2.5.1.19, 2.7.1.71, 4.2.1.10, 4.2.3.4), encoded by ARO1. PMID 6355828.
- NADP(+) + prephenate → 3-(4-hydroxyphenyl)pyruvate + CO2 + NADPH in the cytoplasm. prephenate dehydrogenase (NADP) (EC 1.3.1.13), encoded by TYR1. PMID 2697638.
- 3-(4-hydroxyphenyl)pyruvate + L-alanine ⇌ L-tyrosine + pyruvate in the cytoplasm. tyrosine transaminase (EC 2.6.1.57, 2.6.1.7), encoded by ARO9. PMID 9491082, 9491083.
- L-phenylalanine + pyruvate ⇌ keto-phenylpyruvate + L-alanine in the cytoplasm. phenylalanine transaminase (EC 2.6.1.58, 2.6.1.7), encoded by ARO9. PMID 9491082, 9491083. MetaNetX ID curated (PR #220) | KEGG ID curated (PR #220)
- 2-oxoglutarate + L-phenylalanine ⇌ keto-phenylpyruvate + L-glutamate in the cytoplasm. phenylalanine transaminase (EC 2.6.1.39, 2.6.1.57), encoded by ARO8. PMID 9491082, 9491083. MetaNetX ID curated (PR #220)
- keto-phenylpyruvate + L-tryptophan → indole-3-pyruvate + L-phenylalanine in the cytoplasm. tryptophan transaminase (EC 2.6.1.57, 2.6.1.7), encoded by ARO9. PMID 9491082, 9491083.
- ATP + shikimate → 3-phosphoshikimic acid + ADP + H+ in the cytoplasm. shikimate kinase (EC 1.1.1.25, 2.5.1.19, 2.7.1.71, 4.2.1.10, 4.2.3.4), encoded by ARO1. PMID 6355828.
- 3-phosphoshikimic acid + phosphoenolpyruvate → 5-O-(1-carboxyvinyl)-3-phosphoshikimic acid + phosphate in the cytoplasm. 3-phosphoshikimate 1-carboxyvinyltransferase (EC 1.1.1.25, 2.5.1.19, 2.7.1.71, 4.2.1.10, 4.2.3.4), encoded by ARO1. PMID 6355828.
- 5-O-(1-carboxyvinyl)-3-phosphoshikimic acid → chorismate + phosphate in the cytoplasm. chorismate synthase (EC 4.2.3.5), encoded by ARO2. PMID 8971708.
- chorismate + L-glutamine → anthranilate + H+ + L-glutamate + pyruvate in the cytoplasm. anthranilate synthase (EC 4.1.3.27), encoded by TRP2 and TRP3. PMID 8001582.
- anthranilate + PRPP → diphosphate + N-(5-phospho-beta-D-ribosyl)anthranilate in the cytoplasm. anthranilate phosphoribosyltransferase (EC 2.4.2.18), encoded by TRP4.
- N-(5-phospho-beta-D-ribosyl)anthranilate → 1-(2-carboxyphenylamino)-1-deoxy-D-ribulose 5-phosphate in the cytoplasm. phosphoribosylanthranilate isomerase (EC 5.3.1.24), encoded by TRP1. PMID 348687.
- 1-(2-carboxyphenylamino)-1-deoxy-D-ribulose 5-phosphate + H+ → 1-C-(indol-3-yl)glycerol 3-phosphate + CO2 + H2O in the cytoplasm. indole-3-glycerol-phosphate synthase (EC 4.1.1.48, 4.1.3.27), encoded by TRP3. PMID 6323449.
- 1-C-(indol-3-yl)glycerol 3-phosphate + L-serine → glyceraldehyde 3-phosphate + H2O + L-tryptophan in the cytoplasm. tryptophan synthase (indoleglycerol phosphate) (EC 4.2.1.20), encoded by TRP5. PMID 6342605.
- 2-oxoglutarate + L-tryptophan → indole-3-pyruvate + L-glutamate in the cytoplasm. tryptophan transaminase (EC 2.6.1.39, 2.6.1.57), encoded by ARO8. PMID 9491082, 9491083.
- chorismate → prephenate in the cytoplasm. chorismate mutase (EC 5.4.99.5), encoded by ARO7. PMID 3027508.
- H+ + prephenate → CO2 + H2O + keto-phenylpyruvate in the cytoplasm. prephenate dehydratase (EC 4.2.1.51), encoded by PHA2. PMID 7502583. MetaNetX ID curated (PR #220)

Genes: ARO3, ARO4, ARO1, TRP4, TRP2, TRP3, ARO7, ARO2, ARO8, TRP1, PHA2, TYR1, TRP5, ARO9